359786.13 (emmamglass/PATHGENN): Styrene degradation
Organism: Staphylococcus aureus subsp. aureus JH9
3 reactions and 5 genes.
The model file names no subsystems; reactions are grouped by the subsystem or pathway that their identifiers have in BiGG, VMH, KEGG or MetaCyc, so a group may be only a fragment of its pathway.
The model names genes by KEGG entries, such as lagg:B0E33_10030. These are probably homologs, not this organism's own genes.

1. Acrylamidase (rxn38278_c), EC 3.5.1.4
   Acrylamide + H2O -> Acrylate + NH3  (cytosol)
   Genes: lagg:B0E33_10030 or vei:Veis_0353

2. rxn03704 (rxn03704_c), EC 1.13.11.2
   3-Vinylcatechol + O2 -> 2-Hydroxy-6-oxoocta-2,4,7-trienoate + H+  (cytosol)
   Genes: sau:SA2310 or sau:SA1037

3. rxn03798 (rxn03798_c), EC 2.8.3.1
   Acetate + Lactoyl-CoA <-> Acetyl-CoA + L-Lactate  (cytosol)
   Genes: sav:SAV0235